A KEGG organism pathway
Organism: Sphingomonas sp. FARSPH (Prokaryotes > Bacteria > Alphaproteobacteria > Sphingomonas)
Genes are placed on KEGG's reference pathway by orthology. The organism may not use every step.

Genes
- DM480_00865: type III PLP-dependent enzyme [K01581; EC 4.1.1.17]
- petA (DM480_03980): ubiquinol-cytochrome c reductase iron-sulfur subunit [K00411; EC 7.1.1.8]

Name of this pathway: Efferocytosis - Sphingomonas sp. FARSPH
KEGG pathway sphf04148
Class: Cellular Processes > Transport and catabolism
